MegaModel for ASV01464;seqs=6653;samples=108 from 1 members (ModelSEED/MicrobiomeNotebooks): Vitamins and Cofactor Biosynthesis
Organism: an organism or community that the file does not name
5 reactions and 4 genes.
The model file names no subsystems; reactions are grouped by the subsystem or pathway that their identifiers have in BiGG, VMH, KEGG or MetaCyc, so a group may be only a fragment of its pathway.

1. adenosylcobinamide-phosphate synthase (ADCPS1), EC 6.3.1.10
   adenosyl-cobyric acid + 1-Aminopropan-2-ol + ATP -> Adenosyl cobinamide + ADP + H+ + phosphate  (cytosol)
   Genes: SFHG_RS06700
   MetaNetX MNXR81553

2. adenosylcobinamide-phosphate synthase (ADCPS2), EC 6.3.1.10
   D-1-Aminopropan-2-ol O-phosphate + adenosyl-cobyric acid + ATP -> Adenosyl cobinamide phosphate + ADP + H+ + phosphate  (cytosol)
   Genes: SFHG_RS06700
   MetaNetX MNXR469

3. precorrin-4 C11-methyltransferase (CPC4MT), EC 2.1.1.133
   S-Adenosyl-L-methionine + cobalt-precorrin 4 -> cobalt-precorrin 5 + S-Adenosyl-L-homocysteine + H+  (cytosol)
   Genes: SFHG_RS06645
   MetaNetX MNXR68568

4. precorrin-8X methylmutase (CPC8MM), EC 5.4.1.2
   cobalt-precorrin 8 <-> Cobyrinate  (cytosol)
   Genes: SFHG_RS06720
   MetaNetX MNXR82041

5. 1,4-dihydroxy-2-naphthoyl-CoA synthase (DHNAS)
   O-Succinylbenzoyl-CoA + H+ -> 1,4-Dihydroxy-2-naphthoyl-CoA + H2O  (cytosol)
   Genes: SFHG_RS00975